One subsystem of Gut microbiome atlas model msp_0105, a genome-scale metabolic model of Ruminococcus sp. CAG:177 (metagenomic species pangenome msp_0105): 4 reactions.
The model file names no subsystems; reactions are grouped by the subsystem or pathway that their identifiers have in BiGG, VMH, KEGG or MetaCyc, so a group may be only a fragment of its pathway.

- H2O + 2-Acetyl-1-alkyl-sn-glycero-3-phosphocholine → Acetate + H+ + 1-Alkyl-sn-glycero-3-phosphocholine in the cytosol. 1-Alkyl-2-acetyl-sn-glycero-3-phosphocholine acetohydrolase (EC 3.1.1.47), no gene assigned.
- NADPH + H+ + O-Alkylglycerone phosphate → NADP + 1-Alkyl-sn-glycero-3-phosphate in the cytosol. rxn06663 (EC 1.1.1.101), no gene assigned.
- Acyl-CoA + 1-Alkyl-sn-glycero-3-phosphate → CoA + 2-Acyl-1-alkyl-sn-glycero-3-phosphate in the cytosol. Acetyl-CoA:1-alkyl-sn-glycero-3-phosphate 2-O-acetyltransferase (EC 2.3.1.51), no gene assigned.
- H2O + H+ + Plasmenylethanolamine → Phosphoethanolamine + 1-Alkenyl-2-acylglycerol in the cytosol. Plasmenylethanolamine ethanolamine phosphohydrolase (EC 3.1.4.3), no gene assigned.

Subsystem: Ether lipid metabolism